# Cardiolipin Biosynthesis CL(10:0/i-15:0/19:0/i-22:0) (SMP0181470, PW183162)

Organism: Homo sapiens
Category: Metabolic

## Description
Cardiolipin (CL) is an important component of the inner mitochondrial membrane where it constitutes about 20% of the total lipid composition. It is essential for the optimal function of numerous enzymes that are involved in mitochondrial energy metabolism (Wikipedia). Cardiolipin biosynthesis occurs mainly in the mitochondria, but there also exists an alternative synthesis route for CDP-diacylglycerol that takes place in the endoplasmic reticulum. This second route may supplement this pathway. All membrane-localized enzymes are coloured dark green in the image. First, dihydroxyacetone phosphate (or glycerone phosphate) from glycolysis is used by the cytosolic enzyme glycerol-3-phosphate dehydrogenase [NAD(+)] to synthesize sn-glycerol 3-phosphate. Second, the mitochondrial outer membrane enzyme glycerol-3-phosphate acyltransferase esterifies an acyl-group to the sn-1 position of sn-glycerol 3-phosphate to form 1-acyl-sn-glycerol 3-phosphate (lysophosphatidic acid or LPA). Third, the enzyme 1-acyl-sn-glycerol-3-phosphate acyltransferase converts LPA into phosphatidic acid (PA or 1,2-diacyl-sn-glycerol 3-phosphate) by esterifying an acyl-group to the sn-2 position of the glycerol backbone. PA is then transferred to the inner mitochondrial membrane to continue cardiolipin synthesis. Fourth, magnesium-dependent phosphatidate cytidylyltransferase catalyzes the conversion of PA into CDP-diacylglycerol. Fifth, CDP-diacylglycerol--glycerol-3-phosphate 3-phosphatidyltransferase synthesizes phosphatidylglycerophosphate (PGP). Sixth, phosphatidylglycerophosphatase and protein-tyrosine phosphatase dephosphorylates PGP to form phosphatidylglycerol (PG). Last, cardiolipin synthase catalyzes the synthesis of cardiolipin by transferring a phosphatidyl group from a second CDP-diacylglycerol to PG. It requires a divalent metal cation cofactor.

## References
PMID 16678169, PMID 21173190, PMID 22409430, PMID 16460752, PMID 24549054, PMID 7772607, PMID 14702039, PMID 17974005